De Novo Triacylglycerol Biosynthesis TG(i-24:0/i-22:0/i-13:0) (PW151775)

Organism: Mus musculus
Category: Metabolic
Propagated by homology from PW044186

Summary:
A triglyceride (TG, triacylglycerol, TAG, or triacylglyceride) is an ester derived from glycerol and three fatty acids. Triglycerides are the main constituents of body fat in humans and other animals, as well as vegetable fat. They are also present in the blood to enable the bidirectional transference of adipose fat and blood glucose from the liver, and are a major component of human skin oils. (Wikipedia) De novo biosynthesis of triglycerides is also known as the phosphatidic acid pathway, and it is mainly associated with the liver and adipose tissue. All membrane-localized enzymes are coloured dark green in the image. First, dihydroxyacetone phosphate (or glycerone phosphate) from glycolysis is used by the cytosolic enzyme glycerol-3-phosphate dehydrogenase [NAD(+)] to synthesize sn-glycerol 3-phosphate. Second, the mitochondrial outer membrane enzyme glycerol-3-phosphate acyltransferase esterifies an acyl-group to the sn-1 position of sn-glycerol 3-phosphate to form 1-acyl-sn-glycerol 3-phosphate (lysophosphatidic acid or LPA). The next three steps are localized to the endoplasmic reticulum membrane. The enzyme 1-acyl-sn-glycerol-3-phosphate acyltransferase converts LPA into phosphatidic acid (1,2-diacyl-sn-glycerol 3-phosphate) by esterifying an acyl-group to the sn-2 position of the glycerol backbone. Next, magnesium-dependent phosphatidate phosphatase catalyzes the conversion of phosphatidic acid into diacylglycerol. Last, the enzyme diacylglycerol O-acyltransferase synthesizes triacylglycerol from diacylglycerol and a fatty acyl-CoA.

Reactions among these elements:
1. Dihydroxyacetone phosphate + NADH => Glycerol 3-phosphate + NAD; catalyst: Glycerol-3-phosphate dehydrogenase [NAD(+)], cytoplasmic (Gpd1)
2. Isotetracosanoyl-CoA + Glycerol 3-phosphate => Coenzyme A + LysoPA(i-24:0/0:0); catalyst: Glycerol-3-phosphate acyltransferase (Gpam)
3. LysoPA(i-24:0/0:0) + Isodocosanoyl-CoA => Coenzyme A + PA(i-24:0/i-22:0); catalyst: 1-Acyl-sn-glycerol-3-phosphate acyltransferase
4. PA(i-24:0/i-22:0) + Water => DG(i-24:0/i-22:0/0:0) + Phosphate; catalyst: Phosphatidate phosphatase
5. DG(i-24:0/i-22:0/0:0) + Isotridecanoyl-CoA => TG(i-24:0/i-22:0/i-13:0) + Coenzyme A; catalyst: Diacylglycerol O-acyltransferase

Proteins:
Glycerol-3-phosphate dehydrogenase [NAD(+)], cytoplasmic (Gpd1, P13707)

Metabolites:
Coenzyme A; DG(i-24:0/i-22:0/0:0); Dihydroxyacetone phosphate; Glycerol 3-phosphate; Hydrogen Ion; Isodocosanoyl-CoA; Isotetracosanoyl-CoA; Isotridecanoyl-CoA; LysoPA(i-24:0/0:0); NAD; NADH; PA(i-24:0/i-22:0); Phosphate; TG(i-24:0/i-22:0/i-13:0); Water